Organism: Saccharomyces cerevisiae
Category: Metabolite Pathway / Metabolic

## Summary
The biosynthesis of cardiolipin (CL) begins in the endoplasmic reticulum. Glycerone phosphate interacts with an NADPH resulting in the release of NADP and glycerol 3-phosphate. Glycerol 3-phosphate reacts with glycerol-3-phosphate O-acyltransferase resulting in the release of 1-acyl-sn-glycerol 3-phosphate (lysophosphatidic acid or LysoPA). The resulting compound reacts with an acyl-CoA via lysophosphatidate acyltransferase, resulting in the release of a phosphatidic acid (PA or 1,2-diacyl-sn-glycerol 3-phosphate). Phosphatidic acid is transported to the mitochondrial outer membrane. Once in, it gets transported into the mitochondrial inner membrane. The phosphatidic acid reacts with cytidine triphosphate through a phosphatidate cytidyltransferase resulting in the release of a CDP-diacylglycerol (CDP-DG). The resulting compound reacts with a glycerol 3-phosphate through a CDP-diacylglycerol-glycerol-3-phosphate 3-phosphatidyltransferase resulting in the release of cytidine monophosphate and phosphatidylglycerophosphate (PGP). PGP reacts with phosphatidylglycerophosphatase GEP4 resulting in the release of phosphatidylglycerol (PG). PG reacts with a CDP-DG through a cardiolipin synthase resulting in the release of CL and cytidine monophosphate. Cardiolipin remodelling begins with the removal of an acyl chain to form 1-monolysocardiolipin (1-MLCL) via the lipase Cld1p. This is followed by the enzyme Taz1p transferring an acyl chain from a phospholipid (e.g. phosphatidylcholine) to reform cardiolipin.

## Steps
1. Hydrogen Ion + Glycerone phosphate + NADPH => NADP + Glycerol 3-phosphate
2. (2E)-Hexadecenoyl-CoA + Glycerol 3-phosphate => Coenzyme A + 1-palmitoylglycerol 3-phosphate; catalysed by Glycerol-3-phosphate O-acyltransferase (GPT2, SCT1)
3. Palmityl-CoA + 1-palmitoylglycerol 3-phosphate => Coenzyme A + PA(14:1(9Z)/15:1(11Z)); catalysed by oleoyl-CoA: lysophosphatidate acyltransferase (LOA1, ALE1, TGL4, SLC1, TGL5)
4. Transport: PA(14:1(9Z)/15:1(11Z)) [Mitochondrial Outer Membrane] => PA(14:1(9Z)/15:1(11Z)) [Inner Membrane]; transporter: Ups1/Mdm35p heterodimer (UPS1, MDM35)
5. Transport: PA(14:1(9Z)/15:1(11Z)) [Endoplasmic Reticulum] => PA(14:1(9Z)/15:1(11Z)) [Mitochondrial Outer Membrane]; transporter: ERMES COMPLEX (MMM1, MDM12, MDM10, MDM34)
6. Cytidine triphosphate + Hydrogen Ion + PA(14:1(9Z)/15:1(11Z)) => Pyrophosphate + CDP-DG(14:1(9Z)/15:1(11Z)); catalysed by Phosphatidate cytidylyltransferase (CDS1, TAM41); EC 2.7.7.41
7. Glycerol 3-phosphate + CDP-DG(14:1(9Z)/15:1(11Z)) => Cytidine monophosphate + PGP(16:0/16:0) + Hydrogen Ion; catalysed by CDP-diacylglycerol--glycerol-3-phosphate 3-phosphatidyltransferase (PGS1); EC 2.7.8.5
8. Water + PGP(16:0/16:0) => PG(16:0/16:0) + Phosphate; catalysed by Phosphatidylglycerophosphatase GEP4, mitochondrial (GEP4); EC 3.1.3.27
9. PG(16:0/16:0) + CDP-DG(15:1(11Z)/24:1(9Z)) => Cytidine monophosphate + CL(14:1(9Z)/15:1(11Z)/15:1(11Z)/24:1(9Z)) + Hydrogen Ion; catalysed by Cardiolipin synthase (CMP-forming) (CRD1); EC 2.7.8.41
10. CL(14:1(9Z)/15:1(11Z)/15:1(11Z)/24:1(9Z)) => CL(14:1(9Z)/15:1(11Z)/15:1(11Z)/24:1(9Z)) (the change is not specified)
11. CL(14:1(9Z)/15:1(11Z)/15:1(11Z)/24:1(9Z)) => 1-MLCL(0:0/16:0/16:0/16:0); catalysed by lipase Cldp1 (CENPK1137D_3078)
12. 1-MLCL(0:0/16:0/16:0/16:0) => 2-MLCL(16:0/16:0/16:0/0:0)
13. 2-MLCL(16:0/16:0/16:0/0:0) => 2-MLCL(16:0/16:0/16:0/0:0) (the change is not specified)
14. 2-MLCL(16:0/16:0/16:0/0:0) => CL(14:1(9Z)/15:1(11Z)/15:1(11Z)/24:1(9Z)); catalysed by transacylase Taz1p (CENPK1137D_1833)

## Proteins
Glycerol-3-phosphate O-acyltransferase 2 (GPT2, P36148); Glycerol-3-phosphate O-acyltransferase 1 (SCT1, P32784); acyl-CoA:lyso-phospholipid acyltransferase (ALE1, Q08548); Probable 1-acyl-sn-glycerol-3-phosphate acyltransferase (SLC1, P33333); Lipase 4 (TGL4, P36165); Lysophosphatidic acid:oleoyl-CoA acyltransferase 1 (LOA1, Q06508); Lipase 5 (TGL5, Q12043); CDP-diacylglycerol--glycerol-3-phosphate 3-phosphatidyltransferase (PGS1, P25578); Phosphatidate cytidylyltransferase, mitochondrial (TAM41, P53230); Phosphatidylglycerophosphatase GEP4, mitochondrial (GEP4, P38812); Protein UPS1, mitochondrial (UPS1, Q05776); Mitochondrial distribution and morphology protein 34 (MDM34, P53083); Phosphatidate cytidylyltransferase (CDS1, P38221); Mitochondrial distribution and morphology protein 35 (MDM35, O60200); Maintenance of mitochondrial morphology protein 1 (MMM1, P41800); Mitochondrial distribution and morphology protein 10 (MDM10, P18409); Mitochondrial distribution and morphology protein 12 (MDM12, Q92328); Cardiolipin synthase (CMP-forming) (CRD1, Q07560); lipase Cldp1 (CENPK1137D_3078, N1P9W4); transacylase Taz1p (CENPK1137D_1833, N1NWI7)

## Metabolites
(2E)-Hexadecenoyl-CoA; 1-MLCL(0:0/16:0/16:0/16:0); 1-palmitoylglycerol 3-phosphate; 2-MLCL(16:0/16:0/16:0/0:0); CDP-DG(14:1(9Z)/15:1(11Z)); CDP-DG(15:1(11Z)/24:1(9Z)); CL(14:1(9Z)/15:1(11Z)/15:1(11Z)/24:1(9Z)); Coenzyme A; Cytidine monophosphate; Cytidine triphosphate; Glycerol 3-phosphate; Glycerone phosphate; Hydrogen Ion; NADP; NADPH; PA(14:1(9Z)/15:1(11Z)); PG(16:0/16:0); PGP(16:0/16:0); Palmityl-CoA; Phosphate; Pyrophosphate; Water

## References
PMID 8196651, PMID 7961476, PMID 15210723, PMID 7476212, PMID 8789261, PMID 9169874, PMID 11544256, PMID 8196765, PMID 24374639, PMID 7608137, PMID 1332308, PMID 8972579, PMID 8203164

Pathway: Cardiolipin Biosynthesis CL(14:1(9Z)/15:1(11Z)/15:1(11Z)/24:1(9Z)) (SMP0009969, PW010827)